A KEGG organism pathway
Organism: Puccinia triticina (wheat leaf rust) (Eukaryotes > Fungi > Basidiomycetes > Pucciniomycetes)
Genes are placed on KEGG's reference pathway by orthology. The organism may not use every step.

Reaction sequence 1
Step 1: alpha-D-Glucose => alpha-D-Glucose 6-phosphate. ATP + alpha-D-Glucose <=> ADP + alpha-D-Glucose 6-phosphate (R01786, EC 2.7.1.1). Catalysed by hexokinase: PtA15_18A318, PtA15_5A346.
Step 2: alpha-D-Glucose 6-phosphate => D-Glucose 1-phosphate. D-Glucose 1-phosphate <=> alpha-D-Glucose 6-phosphate (R00959, EC 5.4.2.2). Catalysed by phosphoglucomutase: PtA15_5A461.
Step 3: D-Glucose 1-phosphate => UDP-glucose. UTP + D-Glucose 1-phosphate <=> Diphosphate + UDP-glucose (R00289, EC 2.7.7.9). Catalysed by UTP--glucose-1-phosphate uridylyltransferase: PtA15_4A19.

Reaction sequence 2
Step 1: D-Mannose => D-Mannose 6-phosphate. ATP + D-Mannose <=> ADP + D-Mannose 6-phosphate (R01326, EC 2.7.1.1). Catalysed by hexokinase: PtA15_18A318, PtA15_5A346.
Step 2: D-Mannose 6-phosphate <=> D-Mannose 1-phosphate (R01818, EC 5.4.2.8). Catalysed by phosphomannomutase: PtA15_14A365.
Step 3: D-Mannose 1-phosphate => GDP-mannose. GTP + D-Mannose 1-phosphate <=> Diphosphate + GDP-mannose (R00885, EC 2.7.7.13). Catalysed by mannose-1-phosphate guanylyltransferase: PtA15_18A385, PtA15_1A669.

Reaction sequence 3
Step 1: alpha-D-Galactose => alpha-D-Galactose 1-phosphate. ATP + alpha-D-Galactose <=> ADP + alpha-D-Galactose 1-phosphate (R01092, EC 2.7.1.6). Catalysed by galactokinase: PtA15_3A755.
Step 2: alpha-D-Galactose 1-phosphate => UDP-alpha-D-galactose. UDP-glucose + alpha-D-Galactose 1-phosphate <=> D-Glucose 1-phosphate + UDP-alpha-D-galactose (R00955, EC 2.7.7.12). Catalysed by UDPglucose--hexose-1-phosphate uridylyltransferase: PtA15_6A90.

Reaction sequence 4
Step 1: GDP-mannose => GDP-4-dehydro-6-deoxy-D-mannose. GDP-mannose <=> GDP-4-dehydro-6-deoxy-D-mannose + H2O (R00888, EC 4.2.1.47). Catalysed by GDPmannose 4,6-dehydratase: PtA15_3A622.
Step 2: GDP-4-dehydro-6-deoxy-D-mannose => GDP-L-fucose. GDP-L-fucose + NADP+ <=> GDP-4-dehydro-6-deoxy-D-mannose + NADPH + H+ (R05692, EC 1.1.1.271). Catalysed by GDP-L-fucose synthase: PtA15_4A559.

Reaction sequence 5
Step 1: UDP-glucose <=> UDP-alpha-D-galactose (R00291, EC 5.1.3.2). Catalysed by UDP-glucose 4-epimerase: PtA15_8A333, PtA15_9A568.
Step 2: UDP-alpha-D-galactose <=> UDP-alpha-D-galactofuranose (R00505, EC 5.4.99.9). Catalysed by UDP-galactopyranose mutase: PtA15_10A368.

Reaction sequence 6 (genes listed for only part of it)
Step 1: D-Fructose 6-phosphate => D-Glucosamine 6-phosphate. L-Glutamine + D-Fructose 6-phosphate <=> L-Glutamate + D-Glucosamine 6-phosphate (R00768, EC 2.6.1.16). Catalysed by glutamine---fructose-6-phosphate transaminase (isomerizing): PtA15_2A453.
Step 2: D-Glucosamine 6-phosphate => N-Acetyl-D-glucosamine 6-phosphate. Reaction R02058. No gene is listed for this step.
Step 3: N-Acetyl-D-glucosamine 6-phosphate <=> N-Acetyl-alpha-D-glucosamine 1-phosphate (R08193, EC 5.4.2.3). Catalysed by phosphoacetylglucosamine mutase: PtA15_11A472.
Step 4: N-Acetyl-alpha-D-glucosamine 1-phosphate => UDP-N-acetyl-alpha-D-glucosamine. UTP + N-Acetyl-alpha-D-glucosamine 1-phosphate <=> Diphosphate + UDP-N-acetyl-alpha-D-glucosamine (R00416, EC 2.7.7.23). Catalysed by UDP-N-acetylglucosamine/UDP-N-acetylgalactosamine diphosphorylase: PtA15_8A625.

Reaction sequence 7 (genes listed for only part of it)
Step 1: UDP-glucose => UDP-glucuronate. UDP-glucose + H2O + 2 NAD+ <=> UDP-glucuronate + 2 NADH + 2 H+ (R00286, EC 1.1.1.22). Catalysed by UDPglucose 6-dehydrogenase: PtA15_12A12.
Step 2: UDP-glucuronate => UDP-D-xylose. UDP-glucuronate <=> UDP-D-xylose + CO2 (R01384, EC 4.1.1.35). Catalysed by UDP-glucuronate decarboxylase: PtA15_7A437.
Step 3: UDP-D-xylose <=> UDP-L-arabinose. Reaction R01473. No gene is listed for this step.

Further reactions
* D-Fructose 6-phosphate <=> D-Mannose 6-phosphate. D-Mannose 6-phosphate <=> D-Fructose 6-phosphate (R00772, EC 5.3.1.8). Catalysed by mannose-6-phosphate isomerase: PtA15_5A4.
* N-Acetyl-alpha-D-galactosamine 1-phosphate => UDP-N-acetyl-D-galactosamine. UTP + N-Acetyl-alpha-D-galactosamine 1-phosphate <=> Diphosphate + UDP-N-acetyl-D-galactosamine (R10183, EC 2.7.7.83). Catalysed by UDP-N-acetylglucosamine/UDP-N-acetylgalactosamine diphosphorylase: PtA15_8A625.
* alpha-D-Glucose 6-phosphate <=> D-Fructose 6-phosphate (R13199, EC 5.3.1.9). Catalysed by glucose-6-phosphate isomerase: PtA15_13A218.
* D-Fructose => D-Fructose 6-phosphate. ATP + D-Fructose <=> ADP + D-Fructose 6-phosphate (R00760, EC 2.7.1.1). Catalysed by hexokinase: PtA15_18A318, PtA15_5A346.
* D-Glucosamine => D-Glucosamine 6-phosphate. ATP + D-Glucosamine <=> ADP + D-Glucosamine 6-phosphate (R01961, EC 2.7.1.1). Catalysed by hexokinase: PtA15_18A318, PtA15_5A346.

This pathway is Biosynthesis of nucleotide sugars - Puccinia triticina (wheat leaf rust).
KEGG pathway ptrc01250
Class: Pathway map

Modules complete in this genome
* UDP-Glc biosynthesis, Glc => UDP-Glc (M00549)
* UDP-Gal biosynthesis, Gal => UDP-Gal (M00554)
* GDP-L-Fuc biosynthesis, GDP-Man => GDP-L-Fuc (M01016)
* UDP-Galf biosynthesis, UDP-Glc => UDP-Galf (M01004)
* GDP-Man biosynthesis, Man => GDP-Man (M01015)
* GDP-Man biosynthesis, Fru-6P => GDP-Man (M01000)
